A KEGG organism pathway
Organism: Acinetobacter baumannii BJAB0715 (Prokaryotes > Bacteria > other Gammaproteobacteria > Acinetobacter)
The steps and any description are KEGG's general ones. This genome's genes are matched to them by orthology.

Genes:
* BJAB0715_02925: dsRNA-specific ribonuclease [K03685; EC 3.1.26.3]
* BJAB0715_00552: Oligoribonuclease (3'->5' exoribonuclease) [K13288; EC 3.1.-.-]

The pathway described above: Ribosome biogenesis in eukaryotes - Acinetobacter baumannii BJAB0715
KEGG pathway abab03008
Class: Genetic Information Processing > Translation

Ribosomes are the cellular factories responsible for making proteins. In eukaryotes, ribosome biogenesis involves the production and correct assembly of four rRNAs and about 80 ribosomal proteins. It requires hundreds of factors not present in the mature particle. In the absence of these proteins, ribosome biogenesis is stalled and cell growth is terminated even under optimal growth conditions. The primary pre-rRNA transcript is assembled into the 90S pre-ribosome, which contains both 40S and 60S assembly factors. Within this complex, the pre-rRNA is cleaved. pre-60S ribosomes are subjected to several sequential processing steps in the nucleoplasm involving numerous assembly intermediates before it is exported to the cytoplasm and matured into the 60S ribosomal subunit. The pre-40S ribosome is matured to the small ribosomal subunit in the cytoplasm by cleavage.
